A KEGG organism pathway
Organism: Streptomyces reticuli (Prokaryotes > Bacteria > Actinomycetota > Streptomyces) (part 2 of 3)
Derived from the reference map by orthology, which does not show that the pathway is active here.

Further reactions
- Acetyl-CoA <=> Malonyl-CoA. ATP + Acetyl-CoA + HCO3- <=> ADP + Orthophosphate + Malonyl-CoA (R00742, EC 6.4.1.2). Catalysed by acetyl-CoA/propionyl-CoA/long-chain acyl-CoA carboxylase, biotin carboxylase, biotin carboxyl carrier protein: accC (TUE45_05465).
- 3-Hydroxypropionyl-CoA <=> Propenoyl-CoA. 3-Hydroxypropionyl-CoA <=> Propenoyl-CoA + H2O (R03045, EC 4.2.1.17). Catalysed by enoyl-CoA hydratase: echA8_2; 3-hydroxyacyl-CoA dehydrogenase / enoyl-CoA hydratase / 3-hydroxybutyryl-CoA epimerase: fadJ_2.
- Propanoyl-CoA <=> (S)-Methylmalonyl-CoA. ATP + Propanoyl-CoA + HCO3- <=> ADP + Orthophosphate + (S)-Methylmalonyl-CoA (R01859, EC 6.4.1.3). Catalysed by acetyl-CoA/propionyl-CoA/long-chain acyl-CoA carboxylase, biotin carboxylase, biotin carboxyl carrier protein: accC; propionyl-CoA/long-chain acyl-CoA carboxylase carboxyl transferase subunit: accD5_2 (TUE45_05470), accD5 (TUE45_pSRc_0199); acyl-CoA carboxylase epsilon subunit: TUE45_05469.
- (S)-Methylmalonyl-CoA <=> (R)-Methylmalonyl-CoA. (R)-Methylmalonyl-CoA <=> (S)-Methylmalonyl-CoA (R02765, EC 5.1.99.1). Catalysed by methylmalonyl-CoA/ethylmalonyl-CoA epimerase: TUE45_05875.
- (R)-Methylmalonyl-CoA <=> Succinyl-CoA (R00833, EC 5.4.99.2). Catalysed by methylmalonyl-CoA mutase: mutB_1 (TUE45_06441), mutA (TUE45_06442); methylmalonyl-CoA mutase, N-terminal domain: scpA_3 (TUE45_05412).
- Acetaldehyde <=> Acetyl-CoA. Acetaldehyde + CoA + NAD+ <=> Acetyl-CoA + NADH + H+ (R00228, EC 1.2.1.10). Catalysed by acetaldehyde dehydrogenase / alcohol dehydrogenase: adhE_2 (TUE45_pSRc_0077).
- (2S)-Ethylmalonyl-CoA <=> (2R)-Ethylmalonyl-CoA (R09979, EC 5.1.99.1). Catalysed by methylmalonyl-CoA/ethylmalonyl-CoA epimerase: TUE45_05875.
- (2R)-Ethylmalonyl-CoA <=> (2S)-Methylsuccinyl-CoA (R09292, EC 5.4.99.63). Catalysed by ethylmalonyl-CoA mutase: mutB_2 (TUE45_07074).
- Glycine <=> L-Serine. 5,10-Methylenetetrahydrofolate + Glycine + H2O <=> Tetrahydrofolate + L-Serine (R00945, EC 2.1.2.1). Catalysed by glycine hydroxymethyltransferase: glyA_1 (TUE45_05361), glyA_2 (TUE45_05840), glyA2 (TUE45_05963).
- D-Glycerate <=> 2-Phospho-D-glycerate. D-Glycerate + ATP <=> 2-Phospho-D-glycerate + ADP (R08572, EC 2.7.1.165). Catalysed by glycerate 2-kinase: glxK (TUE45_07068).
- 2-Phospho-D-glycerate <=> Phosphoenolpyruvate. 2-Phospho-D-glycerate <=> Phosphoenolpyruvate + H2O (R00658, EC 4.2.1.11). Catalysed by enolase 1/2/3: eno (TUE45_04564).
- trans-Cinnamate <=> cis-3-(3-Carboxyethenyl)-3,5-cyclohexadiene-1,2-diol. trans-Cinnamate + Oxygen + NADH + H+ <=> cis-3-(3-Carboxyethenyl)-3,5-cyclohexadiene-1,2-diol + NAD+ (R06783, EC 1.14.12.19). Catalysed by 3-phenylpropionate/trans-cinnamate dioxygenase ferredoxin reductase component: thcD_2 (TUE45_02637), camA (TUE45_03065); 3-phenylpropionate/trans-cinnamate dioxygenase ferredoxin component: hcaC_1 (TUE45_01806), hcaC_2 (TUE45_02413).
- trans-3-Hydroxycinnamate <=> trans-2,3-Dihydroxycinnamate. trans-3-Hydroxycinnamate + Oxygen + NADH + H+ <=> trans-2,3-Dihydroxycinnamate + H2O + NAD+ (R06787, EC 1.14.13.127). Catalysed by 3-(3-hydroxy-phenyl)propionate hydroxylase: mhpA_2 (TUE45_00110), mhpA_3 (TUE45_06270).
- Acetate <=> Acetyl-CoA. ATP + Acetate + CoA <=> AMP + Diphosphate + Acetyl-CoA (R00235, EC 6.2.1.1). Catalysed by acetyl-CoA synthetase: acsA_2 (TUE45_04834), acsA_3 (TUE45_06819), acsA (TUE45_pSRc_0051).
- 10-Formyltetrahydrofolate <=> 5,10-Methenyltetrahydrofolate. 5,10-Methenyltetrahydrofolate + H2O <=> 10-Formyltetrahydrofolate + H+ (R01655, EC 3.5.4.9). Catalysed by methylenetetrahydrofolate dehydrogenase (NADP+) / methenyltetrahydrofolate cyclohydrolase: folD_1 (TUE45_00392), folD_2 (TUE45_05335).
- 5,10-Methenyltetrahydrofolate <=> 5,10-Methylenetetrahydrofolate. 5,10-Methylenetetrahydrofolate + NADP+ <=> 5,10-Methenyltetrahydrofolate + NADPH (R01220, EC 1.5.1.5). Catalysed by methylenetetrahydrofolate dehydrogenase (NADP+) / methenyltetrahydrofolate cyclohydrolase: folD_1, folD_2.
- 5,10-Methylenetetrahydrofolate <=> 5-Methyltetrahydrofolate. 5-Methyltetrahydrofolate + NAD+ <=> 5,10-Methylenetetrahydrofolate + NADH + H+ (R07168, EC 1.5.1.54). Catalysed by methylenetetrahydrofolate reductase (NADH): metF (TUE45_02634), TUE45_07061.
- (2R)-3-Sulfolactate <=> 3-Sulfopyruvate. (2R)-3-Sulfolactate + NAD+ <=> 3-Sulfopyruvate + NADH + H+ (R07136, EC 1.1.1.37). Catalysed by malate dehydrogenase: mdh.
- D-Galactonate <=> 2-Dehydro-3-deoxy-D-galactonate. D-Galactonate <=> 2-Dehydro-3-deoxy-D-galactonate + H2O (R03033, EC 4.2.1.6). Catalysed by galactonate dehydratase: dgoD (TUE45_02989).
- 5-Carboxymethyl-2-hydroxymuconate <=> 5-Carboxy-2-oxohept-3-enedioate (R04379, EC 5.3.3.10). Catalysed by 5-carboxymethyl-2-hydroxymuconate isomerase: TUE45_02764.
- Cyclohexane-1-carboxylate <=> Cyclohexane-1-carbonyl-CoA. Cyclohexane-1-carboxylate + CoA + ATP <=> Cyclohexane-1-carbonyl-CoA + AMP + Diphosphate (R05620, EC 6.2.1.-). Catalysed by cyclohexanecarboxylate-CoA ligase: dhbE (TUE45_06901).
- 3-Oxopropanoate <=> Acetyl-CoA. 3-Oxopropanoate + CoA + NAD+ <=> Acetyl-CoA + CO2 + NADH + H+ (R00705, EC 1.2.1.18, 1.2.1.27). Catalysed by malonate-semialdehyde dehydrogenase (acetylating) / methylmalonate-semialdehyde dehydrogenase: mmsA (TUE45_03340).
- 3-Oxopropanoate <=> Acetyl-CoA. 3-Oxopropanoate + CoA + NADP+ <=> Acetyl-CoA + CO2 + NADPH + H+ (R00706, EC 1.2.1.18). Catalysed by malonate-semialdehyde dehydrogenase (acetylating) / methylmalonate-semialdehyde dehydrogenase: mmsA.
- D-Fructose 6-phosphate <=> D-Fructose 1,6-bisphosphate. ATP + D-Fructose 6-phosphate <=> ADP + D-Fructose 1,6-bisphosphate (R00756, EC 2.7.1.11). Catalysed by ATP-dependent phosphofructokinase / diphosphate-dependent phosphofructokinase: pfp (TUE45_01605), pfkA1 (TUE45_02650), pfkA (TUE45_05899).
- 2-Oxo-2,3-dihydrofuran-5-acetate <=> 3-Oxoadipate. 2-Oxo-2,3-dihydrofuran-5-acetate + H2O <=> 3-Oxoadipate (R02991, EC 3.1.1.24). Catalysed by 3-oxoadipate enol-lactonase / 4-carboxymuconolactone decarboxylase: catD_2 (TUE45_07009), catD_3 (TUE45_07247).
- Thiosulfate <=> Tetrathionate. 2 Thiosulfate + Decylubiquinone <=> Tetrathionate + Decylubiquinol (R07177, EC 1.8.5.2). Catalysed by thiosulfate dehydrogenase (quinone) large subunit: TUE45_04288, TUE45_05308, TUE45_pSRTUE45c_0071 (TUE45_pSRc_0071).
- (Z)-But-2-ene-1,2,3-tricarboxylate <=> (2S,3R)-3-Hydroxybutane-1,2,3-tricarboxylate. (2S,3R)-3-Hydroxybutane-1,2,3-tricarboxylate <=> (Z)-But-2-ene-1,2,3-tricarboxylate + H2O (R04425, EC 4.2.1.99). Catalysed by aconitate hydratase A / 2-methylisocitrate dehydratase: acnA.
- Acetaldehyde <=> Acetate. Acetaldehyde + NAD+ + H2O <=> Acetate + NADH + H+ (R00710, EC 1.2.1.3). Catalysed by aldehyde dehydrogenase (NAD+): alkH (TUE45_00954), TUE45_02170, geoB_1 (TUE45_02909), yfmT (TUE45_04894), aldA (TUE45_05455).
- Acetate <=> Acetyl-CoA. ATP + Acetate + CoA <=> ADP + Acetyl-CoA + Orthophosphate (R00229, EC 6.2.1.13). Catalysed by acetate---CoA ligase (ADP-forming): TUE45_04286.
- Acetaldehyde <=> Acetate. Acetaldehyde + NADP+ + H2O <=> Acetate + NADPH + H+ (R00711, EC 1.2.1.5, 1.2.1.-). Catalysed by aldehyde dehydrogenase (NAD(P)+): TUE45_pSRTUE45c_0442 (TUE45_pSRc_0442); aldehyde dehydrogenase: thcA (TUE45_01535).
- Glycolate <=> Glyoxylate. Glycolate + Oxygen <=> Glyoxylate + Hydrogen peroxide (R00475, EC 1.1.3.15). Catalysed by glycolate dehydrogenase FAD-linked subunit: TUE45_03517.
- Glycolate <=> Glyoxylate. Glycolate + Acceptor <=> Glyoxylate + Reduced acceptor (R00476, EC 1.1.99.14). Catalysed by glycolate dehydrogenase FAD-linked subunit: TUE45_03517.
- Fumarate + Acetoacetate <=> 4-Fumarylacetoacetate. Acetoacetate + Fumarate <=> 4-Fumarylacetoacetate + H2O (R01364, EC 3.7.1.2). Catalysed by fumarylacetoacetase: TUE45_05134.
- (S)-Malate <=> Glyoxylate. (S)-Malate + CoA <=> Acetyl-CoA + H2O + Glyoxylate (R00472, EC 2.3.3.9). Catalysed by malate synthase: aceB (TUE45_06857).
- Pyruvate <=> Phosphoenolpyruvate. ATP + Pyruvate <=> ADP + Phosphoenolpyruvate (R00200, EC 2.7.1.40). Catalysed by pyruvate kinase: pyk_1 (TUE45_02528), pyk_2 (TUE45_05896).
- Phosphoenolpyruvate <=> Enolpyruvoyl-2-diphospho-5'-guanosine. Phosphoenolpyruvate + GTP <=> Enolpyruvoyl-2-diphospho-5'-guanosine + Diphosphate (R12646, EC 2.7.7.105). Catalysed by 2-phospho-L-lactate/phosphoenolpyruvate guanylyltransferase: cofC_2.
- Enolpyruvoyl-2-diphospho-5'-guanosine + 7,8-Didemethyl-8-hydroxy-5-deazariboflavin <=> Dehydro coenzyme F420-0. Enolpyruvoyl-2-diphospho-5'-guanosine + 7,8-Didemethyl-8-hydroxy-5-deazariboflavin <=> GMP + Dehydro coenzyme F420-0 (R12648, EC 2.7.8.28). Catalysed by LPPG:FO 2-phospho-L-lactate transferase: cofD.
- Dehydro coenzyme F420-0 <=> Coenzyme F420-0. Coenzyme F420-0 + FMN <=> Dehydro coenzyme F420-0 + Reduced FMN (R12720, EC 1.3.8.17). Catalysed by dehydro coenzyme F420 reductase / coenzyme F420-0:L-glutamate ligase / coenzyme F420-1:gamma-L-glutamate ligase: fbiB.
- Pyruvate <=> Acetyl-CoA. Pyruvate + CoA + NAD+ <=> Acetyl-CoA + CO2 + NADH + H+ (R00209, EC 1.2.1.104). Catalysed by pyruvate dehydrogenase E1 component subunit alpha: acoA (TUE45_pSRc_0052); pyruvate dehydrogenase E1 component subunit beta: bfmBAB (TUE45_pSRc_0053); pyruvate dehydrogenase E1 component: aceE_1 (TUE45_02718), aceE_2 (TUE45_02961); dihydrolipoyl dehydrogenase: pdhD (TUE45_02708), lpd (TUE45_06705); pyruvate dehydrogenase E2 component (dihydrolipoyllysine-residue acetyltransferase): dlaT (TUE45_02709), pdhC (TUE45_pSRc_0054).
- Pyruvate <=> Acetyl-CoA. Acetyl-CoA + Formate <=> CoA + Pyruvate (R00212, EC 2.3.1.54). Catalysed by formate C-acetyltransferase: pflB (TUE45_pSRc_0081).
- Succinate semialdehyde <=> Succinate. Succinate semialdehyde + NAD+ + H2O <=> Succinate + NADH + H+ (R00713, EC 1.2.1.16). Catalysed by succinate-semialdehyde dehydrogenase / glutarate-semialdehyde dehydrogenase: gabD1, gabD2.
- Succinate semialdehyde <=> Succinate. Succinate semialdehyde + NADP+ + H2O <=> Succinate + NADPH + H+ (R00714, EC 1.2.1.16, 1.2.1.79). Catalysed by succinate-semialdehyde dehydrogenase / glutarate-semialdehyde dehydrogenase: gabD1, gabD2.
- (S)-3-Hydroxybutanoyl-CoA <=> Acetoacetyl-CoA. (S)-3-Hydroxybutanoyl-CoA + NADP+ <=> Acetoacetyl-CoA + NADPH + H+ (R01976, EC 1.1.1.157). Catalysed by 3-hydroxybutyryl-CoA dehydrogenase: fadB2, paaH, mmgB_1, mmgB_2.
- Oxaloacetate <=> Phosphoenolpyruvate. GTP + Oxaloacetate <=> GDP + Phosphoenolpyruvate + CO2 (R00431, EC 4.1.1.32). Catalysed by phosphoenolpyruvate carboxykinase (GTP): pckG (TUE45_05511).
- Oxaloacetate <=> Phosphoenolpyruvate. ITP + Oxaloacetate <=> IDP + Phosphoenolpyruvate + CO2 (R00726, EC 4.1.1.32). Catalysed by phosphoenolpyruvate carboxykinase (GTP): pckG.
- Adipate semialdehyde <=> Adipate. Adipate semialdehyde + NADP+ + H2O <=> Adipate + NADPH + H+ (R05099, EC 1.2.1.4). Catalysed by NADP-dependent aldehyde dehydrogenase: aldH (TUE45_02355).
- L-Glutamate <=> L-Glutamine. 2 L-Glutamate + NADP+ <=> L-Glutamine + 2-Oxoglutarate + NADPH + H+ (R00114, EC 1.4.1.13). Catalysed by glutamate synthase (NADPH) large chain: gltB_3; glutamate synthase (NADPH) small chain: gltB_1, gltB_2.
- L-Glutamate <=> 2-Oxoglutarate. L-Glutamate + NAD+ + H2O <=> 2-Oxoglutarate + Ammonia + NADH + H+ (R00243, EC 1.4.1.2, 1.4.1.3). Catalysed by glutamate dehydrogenase (NAD(P)+): rocG; glutamate dehydrogenase: gdhB (TUE45_03585).
- 2-Oxoglutarate <=> Succinyl-CoA. 2-Oxoglutarate + CoA + NAD+ <=> Succinyl-CoA + CO2 + NADH + H+ (R08549, EC 1.2.1.105). Catalysed by dihydrolipoyl dehydrogenase: pdhD, lpd; multifunctional 2-oxoglutarate metabolism enzyme: kgd (TUE45_05792).
- L-Glutamate <=> 4-Aminobutanoate. L-Glutamate <=> 4-Aminobutanoate + CO2 (R00261, EC 4.1.1.15). Catalysed by glutamate decarboxylase: gadB (TUE45_04897).
- 4-Aminobutanoate <=> Succinate semialdehyde. 4-Aminobutanoate + 2-Oxoglutarate <=> Succinate semialdehyde + L-Glutamate (R01648, EC 2.6.1.19). Catalysed by 4-aminobutyrate aminotransferase: davT_2 (TUE45_07025); 4-aminobutyrate aminotransferase / (S)-3-amino-2-methylpropionate transaminase / 5-aminovalerate transaminase: gabT.
- L-Glutamate <=> L-Glutamyl-tRNA(Glu). tRNA(Glu) + L-Glutamate + ATP <=> L-Glutamyl-tRNA(Glu) + Diphosphate + AMP (R05578, EC 6.1.1.17). Catalysed by glutamyl-tRNA synthetase: gltX (TUE45_06059).
- L-Glutamyl-tRNA(Glu) <=> (S)-4-Amino-5-oxopentanoate. L-Glutamyl-tRNA(Glu) + NADPH + H+ <=> (S)-4-Amino-5-oxopentanoate + tRNA(Glu) + NADP+ (R04109, EC 1.2.1.70). Catalysed by glutamyl-tRNA reductase: hemA (TUE45_04985).
- (S)-4-Amino-5-oxopentanoate <=> 5-Aminolevulinate. 5-Aminolevulinate <=> (S)-4-Amino-5-oxopentanoate (R02272, EC 5.4.3.8). Catalysed by glutamate-1-semialdehyde 2,1-aminomutase: hemL (TUE45_00826), hemL2 (TUE45_05064).
- 5-Aminolevulinate <=> Porphobilinogen. 2 5-Aminolevulinate <=> Porphobilinogen + 2 H2O (R00036, EC 4.2.1.24). Catalysed by porphobilinogen synthase: hemB (TUE45_04995).
- Porphobilinogen <=> Hydroxymethylbilane. 4 Porphobilinogen + H2O <=> Hydroxymethylbilane + 4 Ammonia (R00084, EC 2.5.1.61). Catalysed by hydroxymethylbilane synthase: hemC_1 (TUE45_00867), hemC_2 (TUE45_04986).
- Hydroxymethylbilane <=> Uroporphyrinogen III. Hydroxymethylbilane <=> Uroporphyrinogen III + H2O (R03165, EC 4.2.1.75). Catalysed by uroporphyrinogen-III synthase: TUE45_03550.
- Uroporphyrinogen III <=> Precorrin 2. 2 S-Adenosyl-L-methionine + Uroporphyrinogen III <=> 2 S-Adenosyl-L-homocysteine + Precorrin 2 (R03194, EC 2.1.1.107). Catalysed by uroporphyrin-III C-methyltransferase / precorrin-2 dehydrogenase / sirohydrochlorin ferrochelatase: cysG (TUE45_01971).
- Precorrin 2 <=> Sirohydrochlorin. Precorrin 2 + NAD+ <=> Sirohydrochlorin + NADH + H+ (R03947, EC 1.3.1.76). Catalysed by uroporphyrin-III C-methyltransferase / precorrin-2 dehydrogenase / sirohydrochlorin ferrochelatase: cysG.
- 3-Phospho-D-glycerate <=> 3-Phosphonooxypyruvate. 3-Phospho-D-glycerate + NAD+ <=> 3-Phosphonooxypyruvate + NADH + H+ (R01513, EC 1.1.1.95). Catalysed by D-3-phosphoglycerate dehydrogenase / 2-oxoglutarate reductase: yoaD_1 (TUE45_01261), yoaD_2 (TUE45_03246), serA_1 (TUE45_06012).
- D-Fructose 6-phosphate <=> D-Erythrose 4-phosphate. D-Fructose 6-phosphate + Orthophosphate <=> Acetyl phosphate + D-Erythrose 4-phosphate + H2O (R00761, EC 4.1.2.22). Catalysed by xylulose-5-phosphate/fructose-6-phosphate phosphoketolase: xpkA (TUE45_pSRc_0561).
- D-Fructose 6-phosphate <=> D-Fructose 1,6-bisphosphate. Diphosphate + D-Fructose 6-phosphate <=> Orthophosphate + D-Fructose 1,6-bisphosphate (R00764, EC 2.7.1.90). Catalysed by ATP-dependent phosphofructokinase / diphosphate-dependent phosphofructokinase: pfp, pfkA1, pfkA.
- D-Ribose 5-phosphate <=> 5-Phospho-alpha-D-ribose 1-diphosphate. ATP + D-Ribose 5-phosphate <=> AMP + 5-Phospho-alpha-D-ribose 1-diphosphate (R01049, EC 2.7.6.1). Catalysed by ribose-phosphate pyrophosphokinase: prs (TUE45_04531).
- Hydrogen sulfide + O-Acetyl-L-serine <=> Acetate + L-Cysteine. O-Acetyl-L-serine + Hydrogen sulfide <=> L-Cysteine + Acetate (R00897, EC 2.5.1.47). Catalysed by cysteine synthase: sbnA_2 (TUE45_01393).
- L-Serine <=> 5,10-Methylenetetrahydromethanopterin. L-Serine + 5,6,7,8-Tetrahydromethanopterin <=> 5,10-Methylenetetrahydromethanopterin + Glycine + H2O (R09099, EC 2.1.2.1). Catalysed by glycine hydroxymethyltransferase: glyA_1, glyA_2, glyA2.
- 2-Phospho-D-glycerate <=> 3-Phospho-D-glycerate (R01518, EC 5.4.2.11). Catalysed by 2,3-bisphosphoglycerate-dependent phosphoglycerate mutase: gpmA_2 (TUE45_04132); 2,3-bisphosphoglycerate-dependent phosphoglycerate mutase: pspB (TUE45_pSRc_0131).
- alpha-D-Glucose 6-phosphate <=> beta-D-Fructose 6-phosphate (R02740, EC 5.3.1.9). Catalysed by glucose-6-phosphate isomerase: pgi_1, pgi_2.
- Homogentisate <=> 4-Maleylacetoacetate. Homogentisate + Oxygen <=> 4-Maleylacetoacetate (R02519, EC 1.13.11.5). Catalysed by homogentisate 1,2-dioxygenase: hmgA (TUE45_02178).
- Maleylpyruvate <=> 3-Fumarylpyruvate (R03868, EC 5.2.1.4). Catalysed by maleylpyruvate isomerase: TUE45_02455.
- 4-Hydroxybenzoate <=> Phenol. 4-Hydroxybenzoate <=> Phenol + CO2 (R01238, EC 4.1.1.61). Catalysed by flavin prenyltransferase: TUE45_05081.
- 3,4-Dihydroxybenzoate <=> 3-Carboxy-cis,cis-muconate. 3,4-Dihydroxybenzoate + Oxygen <=> 3-Carboxy-cis,cis-muconate (R01631, EC 1.13.11.3). Catalysed by protocatechuate 3,4-dioxygenase, alpha subunit: pcaG (TUE45_07249); protocatechuate 3,4-dioxygenase, beta subunit: pcaH (TUE45_07250).
- Formate <=> CO2. Formate + NAD+ <=> H+ + CO2 + NADH (R00519, EC 1.17.1.9). Catalysed by formate dehydrogenase major subunit: fdhA (TUE45_00780), fdnG (TUE45_00781); formate dehydrogenase iron-sulfur subunit: fdnH (TUE45_00769); formate dehydrogenase subunit gamma: TUE45_02142.
- 4-Hydroxybenzoate <=> 3,4-Dihydroxybenzoate. 4-Hydroxybenzoate + Oxygen + NADPH + H+ <=> 3,4-Dihydroxybenzoate + NADP+ + H2O (R01298, EC 1.14.13.2). Catalysed by p-hydroxybenzoate 3-monooxygenase: pobA_1 (TUE45_01686), pobA_2 (TUE45_04574).
- 3-Hydroxybenzoate <=> 2,5-Dihydroxybenzoate. 3-Hydroxybenzoate + Oxygen + NADH + H+ <=> 2,5-Dihydroxybenzoate + NAD+ + H2O (R02589, EC 1.14.13.24). Catalysed by 3-hydroxybenzoate 6-monooxygenase: xlnD (TUE45_05046).
- S-(Hydroxymethyl)glutathione <=> S-Formylglutathione. S-(Hydroxymethyl)glutathione + NAD+ <=> S-Formylglutathione + NADH + H+ (R06983, EC 1.1.1.284). Catalysed by S-(hydroxymethyl)glutathione dehydrogenase / alcohol dehydrogenase: TUE45_02169, adhD_1 (TUE45_02893).
- 3-Hydroxybenzaldehyde <=> 3-Hydroxybenzoate. 3-Hydroxybenzaldehyde + NAD+ + H2O <=> 3-Hydroxybenzoate + NADH + H+ (R07667, EC 1.2.1.28). Catalysed by benzaldehyde dehydrogenase (NAD): xylC_1.
- 4-Hydroxybenzaldehyde <=> 4-Hydroxybenzoate. 4-Hydroxybenzaldehyde + NAD+ + H2O <=> 4-Hydroxybenzoate + NADH + H+ (R01293, EC 1.2.1.28). Catalysed by benzaldehyde dehydrogenase (NAD): xylC_1.
- D-Gluconic acid <=> 6-Phospho-D-gluconate. ATP + D-Gluconic acid <=> ADP + 6-Phospho-D-gluconate (R01737, EC 2.7.1.12). Catalysed by gluconokinase: gntK (TUE45_02138).
- L-Aspartate 4-semialdehyde <=> (2S,4S)-4-Hydroxy-2,3,4,5-tetrahydrodipicolinate. L-Aspartate 4-semialdehyde + Pyruvate <=> (2S,4S)-4-Hydroxy-2,3,4,5-tetrahydrodipicolinate + H2O (R10147, EC 4.3.3.7). Catalysed by 4-hydroxy-tetrahydrodipicolinate synthase: yagE_1 (TUE45_02378), dapA_2 (TUE45_02402), yagE_2 (TUE45_03119), dapA_3 (TUE45_06237).
- L-2,4-Diaminobutanoate <=> 1,3-Diaminopropane. L-2,4-Diaminobutanoate <=> 1,3-Diaminopropane + CO2 (R07650, EC 4.1.1.86). Catalysed by L-2,4-diaminobutyrate decarboxylase: ddc_2 (TUE45_02531), ddc_3.
- Ectoine <=> 5-Hydroxyectoine. Ectoine + 2-Oxoglutarate + Oxygen <=> 5-Hydroxyectoine + Succinate + CO2 (R08050, EC 1.14.11.55). Catalysed by ectoine hydroxylase: TUE45_01704, TUE45_02348, TUE45_03036.
- 3-Hydroxypimeloyl-CoA <=> 3-Oxopimeloyl-CoA. 3-Hydroxypimeloyl-CoA + NAD+ <=> 3-Oxopimeloyl-CoA + NADH + H+ (R05305, EC 1.1.1.35). Catalysed by 3-hydroxyacyl-CoA dehydrogenase / enoyl-CoA hydratase / 3-hydroxybutyryl-CoA epimerase: fadJ_2.
- 3-Oxopimeloyl-CoA <=> Glutaryl-CoA. 3-Oxopimeloyl-CoA + CoA <=> Glutaryl-CoA + Acetyl-CoA (R05586, EC 2.3.1.16). Catalysed by acetyl-CoA acyltransferase: pcaF_1, fadA_2, fadA_1, paaJ.
- Xanthine <=> Urate. Xanthine + NAD+ + H2O <=> Urate + NADH + H+ (R02103, EC 1.17.1.4). Catalysed by xanthine dehydrogenase YagR molybdenum-binding subunit: xdhA (TUE45_00063), xdhA (TUE45_pSRc_0530); xanthine dehydrogenase YagS FAD-binding subunit: hcrB (TUE45_00062), hcrB (TUE45_pSRc_0529); xanthine dehydrogenase YagT iron-sulfur-binding subunit: kdhB (TUE45_00061), cutS (TUE45_pSRc_0528).
- Urate <=> 5-Hydroxyisourate. Urate + Oxygen + H2O <=> 5-Hydroxyisourate + Hydrogen peroxide (R02106, EC 1.7.3.3). Catalysed by urate oxidase: uox (TUE45_06834).
- 5-Hydroxyisourate <=> 5-Hydroxy-2-oxo-4-ureido-2,5-dihydro-1H-imidazole-5-carboxylate. 5-Hydroxyisourate + H2O <=> 5-Hydroxy-2-oxo-4-ureido-2,5-dihydro-1H-imidazole-5-carboxylate (R06601, EC 3.5.2.17). Catalysed by 5-hydroxyisourate hydrolase: hiuH (TUE45_06833).
- 5-Hydroxy-2-oxo-4-ureido-2,5-dihydro-1H-imidazole-5-carboxylate <=> (S)-Allantoin. 5-Hydroxy-2-oxo-4-ureido-2,5-dihydro-1H-imidazole-5-carboxylate <=> (S)-Allantoin + CO2 (R06604, EC 4.1.1.97). Catalysed by 2-oxo-4-hydroxy-4-carboxy-5-ureidoimidazoline decarboxylase: TUE45_05401, pucL (TUE45_06832).
- (S)-Allantoin <=> Allantoate. (S)-Allantoin + H2O <=> Allantoate (R02425, EC 3.5.2.5). Catalysed by allantoinase: allB (TUE45_06863).
- Allantoate <=> (S)-Ureidoglycolate + Urea. Allantoate + H2O <=> (S)-Ureidoglycolate + Urea (R02422, EC 3.5.3.4). Catalysed by allantoicase: alc (TUE45_06864).
- Urea <=> HCO3- + Ammonia. Urea + 2 H2O <=> HCO3- + 2 Ammonia (R13420, EC 3.5.1.5). Catalysed by urease subunit alpha: ureC_1 (TUE45_01621), ureC_2 (TUE45_06028); urease subunit beta: ureB (TUE45_01622); urease subunit gamma: ureA_1 (TUE45_01623); urease subunit gamma/beta: ureA_2 (TUE45_06027).
- Ammonia <=> L-Glutamine. ATP + L-Glutamate + Ammonia <=> ADP + Orthophosphate + L-Glutamine (R00253, EC 6.3.1.2). Catalysed by glutamine synthetase: glnA_1 (TUE45_02038), glnA_2 (TUE45_02743), glnII (TUE45_02754), glnA_3 (TUE45_02803), glnA_4 (TUE45_07356).
- (S)-Allantoin <=> (R)(-)-Allantoin (R03925, EC 5.1.99.3). Catalysed by allantoin racemase: TUE45_02494.
- 1,3,7-Trimethyluric acid <=> 3,6,8-Trimethylallantoin. 1,3,7-Trimethyluric acid + Oxygen + 2 H2O <=> 3,6,8-Trimethylallantoin + CO2 + Hydrogen peroxide (R07981, EC 1.7.3.3). Catalysed by urate oxidase: uox.
- Acrylic acid <=> Acrylamide. Acrylic acid + Ammonia <=> Acrylamide + H2O (R05551, EC 3.5.1.4). Catalysed by amidase: aam_1 (TUE45_00145), gatA_1 (TUE45_00200), gatA_3 (TUE45_06425), nylA (TUE45_06950).
- O-Succinyl-L-homoserine + Hydrogen sulfide <=> L-Homocysteine + Succinate (R01288, EC 2.5.1.48). Catalysed by cystathionine gamma-synthase: metB_1 (TUE45_01471), metB_3 (TUE45_05492).
- Hydrogen sulfide <=> Sulfite. Sulfite + 3 NADH + 3 H+ <=> Hydrogen sulfide + 3 NAD+ + 3 H2O (R10146). Catalysed by anaerobic sulfite reductase subunit B: asrB.
- Anthranilate <=> Anthraniloyl-CoA. ATP + Anthranilate + CoA <=> AMP + Diphosphate + Anthraniloyl-CoA (R00982, EC 6.2.1.32). Catalysed by 2-aminobenzoate-CoA ligase: bclA (TUE45_06578).
- Anthraniloyl-CoA <=> 2-Amino-5-oxocyclohex-1-enecarbonyl-CoA. Anthraniloyl-CoA + Oxygen + 2 NADH + 2 H+ <=> 2-Amino-5-oxocyclohex-1-enecarbonyl-CoA + H2O + 2 NAD+ (R03998, EC 1.14.13.40). Catalysed by anthraniloyl-CoA monooxygenase: namA_2 (TUE45_06576).
- Anthraniloyl-CoA <=> 2-Amino-5-oxocyclohex-1-enecarbonyl-CoA. Anthraniloyl-CoA + Oxygen + 2 NADPH + 2 H+ <=> 2-Amino-5-oxocyclohex-1-enecarbonyl-CoA + H2O + 2 NADP+ (R03999, EC 1.14.13.40). Catalysed by anthraniloyl-CoA monooxygenase: namA_2.
- Thiosulfate <=> Sulfite. Thiosulfate + Cyanide ion <=> Sulfite + Thiocyanate (R01931, EC 2.8.1.1). Catalysed by thiosulfate/3-mercaptopyruvate sulfurtransferase: TUE45_04712, sseA (TUE45_06363).
- Carbamoyl phosphate <=> Ammonia + CO2. ATP + Ammonia + HCO3- <=> ADP + Carbamoyl phosphate + H2O (R00150, EC 2.7.2.2). Catalysed by carbamate kinase: arcC1 (TUE45_pSRc_0072).
- D-Glucose 1-phosphate <=> UDP-glucose. UTP + D-Glucose 1-phosphate <=> Diphosphate + UDP-glucose (R00289, EC 2.7.7.9). Catalysed by UTP--glucose-1-phosphate uridylyltransferase: gtaB (TUE45_04471).
- UDP-glucose <=> UDP-glucuronate. UDP-glucose + H2O + 2 NAD+ <=> UDP-glucuronate + 2 NADH + 2 H+ (R00286, EC 1.1.1.22). Catalysed by UDPglucose 6-dehydrogenase: ywqF (TUE45_04614), tuaD (TUE45_pSRc_0605).
- O-Phospho-L-serine <=> L-Serine. O-Phospho-L-serine + H2O <=> L-Serine + Orthophosphate (R00582, EC 3.1.3.3). Catalysed by phosphoserine phosphatase: serB_1 (TUE45_02281), TUE45_03791.
- (R)-Lactate <=> Pyruvate. (R)-Lactate + NAD+ <=> Pyruvate + NADH + H+ (R00704, EC 1.1.1.28). Catalysed by D-lactate dehydrogenase: ldhA (TUE45_pSRc_0514).
- Ethanol <=> Acetaldehyde. Ethanol + NADP+ <=> Acetaldehyde + NADPH + H+ (R00746, EC 1.1.1.2). Catalysed by alcohol dehydrogenase (NADP+): adhC2 (TUE45_05486).
- Ethanol <=> Acetaldehyde. Ethanol + NAD+ <=> Acetaldehyde + NADH + H+ (R00754, EC 1.1.1.1). Catalysed by S-(hydroxymethyl)glutathione dehydrogenase / alcohol dehydrogenase: TUE45_02169, adhD_1; acetaldehyde dehydrogenase / alcohol dehydrogenase: adhE_2; alcohol dehydrogenase, propanol-preferring: TUE45_pSRTUE45c_0069 (TUE45_pSRc_0069).
- D-Fructose 1-phosphate <=> Glycerone phosphate. D-Fructose 1-phosphate <=> Glycerone phosphate + D-Glyceraldehyde (R02568, EC 4.1.2.13). Catalysed by fructose-bisphosphate aldolase, class II: kbaY, fba; fructose-bisphosphate aldolase / 2-amino-3,7-dideoxy-D-threo-hept-6-ulosonate synthase: lsrF.
- alpha-D-Glucose <=> beta-D-Glucose (R01602, EC 5.1.3.3). Catalysed by aldose 1-epimerase: mro_1 (TUE45_02978), mro_2 (TUE45_02995), TUE45_04086.
- beta-D-Glucose <=> beta-D-Glucose 6-phosphate. ATP + beta-D-Glucose <=> ADP + beta-D-Glucose 6-phosphate (R01600, EC 2.7.1.2). Catalysed by glucokinase: nanK (TUE45_01430), glkA_1 (TUE45_02657), glkA_2 (TUE45_04173), glkA_3 (TUE45_06881).

This pathway is Microbial metabolism in diverse environments - Streptomyces reticuli.
KEGG pathway srw01120
